Glycine, serine, alanine, and threonine metabolism in Salmonella enterica subsp enterica serovar Agona str 35 H 08
Subsystem of AGORA2 Salmonella enterica subsp enterica serovar Agona str 35 H 08, a genome-scale metabolic model of Salmonella enterica subsp enterica serovar Agona str 35 H 08, version 2.01. It holds 20 reactions and 35 genes.

1. aspartate kinase, irreversible (ASPKi)
   L-aspartate + ATP => 4-Phospho-L-aspartate + ADP  (cytosol)
   Genes: 1265669.3.2774.peg or 1265669.3.3546.peg or 1265669.3.4165.peg

2. aspartate-semialdehyde dehydrogenase (ASAD), EC 1.2.1.11
   L-Aspartate 4-semialdehyde + NADP+ + phosphate <=> 4-Phospho-L-aspartate + H+ + NADPH  (cytosol)
   Genes: 1265669.3.1796_2.peg

3. Choline sulfate sulfohydrolase (CHOLSH), EC 3.1.6.6
   Choline sulfate + H2O => Choline + H+ + sulfate  (cytosol)
   Genes: SA35_RS09490

4. choline dehydrogenase (CHOLD), EC 1.1.1.-, 1.1.1.1
   Choline + NAD+ => betaine aldehyde + H+ + NADH  (cytosol)
   Genes: SA35_RS13345 or SA35_RS23390 or SA35_RS24300 or WP_000152567.1 or WP_000864936.1

5. homoserine dehydrogenase (NADH) (HSDx), EC 1.1.1.3
   L-homoserine + NAD+ <=> L-Aspartate 4-semialdehyde + H+ + NADH  (cytosol)
   Genes: 1265669.3.3546_1.peg or 1265669.3.4165_1.peg

6. homoserine dehydrogenase (NADPH) (HSDy), EC 1.1.1.3
   L-homoserine + NADP+ <=> L-Aspartate 4-semialdehyde + H+ + NADPH  (cytosol)
   Genes: 1265669.3.3546.peg or 1265669.3.4165.peg

7. homoserine kinase (HSK), EC 2.7.1.39
   ATP + L-homoserine => ADP + H+ + O-phosphonato-L-homoserine(2-)  (cytosol)
   Genes: 1265669.3.4166_6.peg

8. Threonine Synthase (THRS), EC 4.2.3.1
   H2O + O-phosphonato-L-homoserine(2-) => phosphate + L-threonine  (cytosol)
   Genes: 1265669.3.4167.peg

9. Threonine aldolase (THRAi)
   L-threonine => Acetaldehyde + Glycine  (cytosol)
   Genes: 1265669.3.1679.peg

10. glycine-cleavage complex (GCCa), EC 1.4.4.2
   Glycine + H+ + Lipoylprotein => S-Aminomethyldihydrolipoylprotein + CO2  (cytosol)
   Genes: SA35_RS08645

11. glycine cleavage complex (GCCb), EC 2.1.2.10
   S-Aminomethyldihydrolipoylprotein + 5,6,7,8-Tetrahydrofolate => Dihydrolipolprotein + 5,10-Methylenetetrahydrofolate + Ammonium  (cytosol)
   Genes: (SA35_RS08650 and SA35_RS08655) or (WP_001028589.1 or SA35_RS20490)

12. glycine-cleavage complex (GCCc), EC 1.8.1.4
   Dihydrolipolprotein + NAD+ => H+ + Lipoylprotein + NADH  (cytosol)
   Genes: (SA35_RS08650 and SA35_RS08645) or (unknown gene and SA35_RS08650 and unknown gene) or WP_000972961.1

13. Glycine Hydroxymethyltransferase, Reversible (GHMT2r), EC 2.1.2.1
   L-serine + 5,6,7,8-Tetrahydrofolate <=> Glycine + H2O + 5,10-Methylenetetrahydrofolate  (cytosol)
   Genes: 1265669.3.2048.peg

14. glycine C-acetyltransferase irreversible (GLYATi)
   Acetyl-CoA + Glycine => L-2-amino-3-oxobutanoic acid + CoA  (cytosol)
   Genes: 1265669.3.3914_4.peg

15. L-threonine dehydrogenase (THRD), EC 1.1.1.103
   NAD+ + L-threonine => L-2-amino-3-oxobutanoic acid + H+ + NADH  (cytosol)
   Genes: 1265669.3.3913.peg

16. L-Threonine Deaminase (THRD_L), EC 4.3.1.19
   L-threonine => 2-Oxobutanoate + Ammonium  (cytosol)
   Genes: 1265669.3.4254_3.peg or 1265669.3.4576_2.peg

17. O-carbamoyl-L-serine ammonia-lyase (decarboxylating; pyruvate-forming) (OCSERAL)
   H2O + H+ + O-Carbamoyl-L-serine <=> CO2 + 2 Ammonium + Pyruvate  (cytosol)
   Genes: WP_001518989.1 or WP_000626384.1 or WP_000624277.1

18. Phosphoserine Transaminase (PSERT), EC 2.6.1.52
   3-phosphonatooxypyruvate(3-) + L-glutamate => 2-Oxoglutarate + O-Phospho-L-serine  (cytosol)
   Genes: 1265669.3.3063_2.peg

19. Phosphoserine Phosphatase (L-Serine) (PSP_L), EC 3.1.3.3
   H2O + O-Phospho-L-serine => phosphate + L-serine  (cytosol)
   Genes: 1265669.3.2692_4.peg or 1265669.3.4141_4.peg or 1265669.3.4142_4.peg

20. d_Serine deaminase (SERD_D), EC 4.3.1.18
   D-serine => Ammonium + Pyruvate  (cytosol)
   Genes: SA35_RS24940 or WP_000427987.1